Cardiolipin Biosynthesis CL(8:0/19:0/i-19:0/21:0) (SMP0245287)

Organism: Homo sapiens
Category: Metabolite Pathway / Metabolic

Summary:
Cardiolipin (CL) is an important component of the inner mitochondrial membrane where it constitutes about 20% of the total lipid composition. It is essential for the optimal function of numerous enzymes that are involved in mitochondrial energy metabolism (Wikipedia). Cardiolipin biosynthesis occurs mainly in the mitochondria, but there also exists an alternative synthesis route for CDP-diacylglycerol that takes place in the endoplasmic reticulum. This second route may supplement this pathway. All membrane-localized enzymes are coloured dark green in the image. First, dihydroxyacetone phosphate (or glycerone phosphate) from glycolysis is used by the cytosolic enzyme glycerol-3-phosphate dehydrogenase [NAD(+)] to synthesize sn-glycerol 3-phosphate. Second, the mitochondrial outer membrane enzyme glycerol-3-phosphate acyltransferase esterifies an acyl-group to the sn-1 position of sn-glycerol 3-phosphate to form 1-acyl-sn-glycerol 3-phosphate (lysophosphatidic acid or LPA). Third, the enzyme 1-acyl-sn-glycerol-3-phosphate acyltransferase converts LPA into phosphatidic acid (PA or 1,2-diacyl-sn-glycerol 3-phosphate) by esterifying an acyl-group to the sn-2 position of the glycerol backbone. PA is then transferred to the inner mitochondrial membrane to continue cardiolipin synthesis. Fourth, magnesium-dependent phosphatidate cytidylyltransferase catalyzes the conversion of PA into CDP-diacylglycerol. Fifth, CDP-diacylglycerol--glycerol-3-phosphate 3-phosphatidyltransferase synthesizes phosphatidylglycerophosphate (PGP). Sixth, phosphatidylglycerophosphatase and protein-tyrosine phosphatase dephosphorylates PGP to form phosphatidylglycerol (PG). Last, cardiolipin synthase catalyzes the synthesis of cardiolipin by transferring a phosphatidyl group from a second CDP-diacylglycerol to PG. It requires a divalent metal cation cofactor.

Proteins:
Glycerol-3-phosphate dehydrogenase [NAD(+)], cytoplasmic (GPD1, P21695); 1-Acyl-sn-glycerol-3-phosphate acyltransferase epsilon (AGPAT5, Q9NUQ2); Phosphatidate cytidylyltransferase 2 (CDS2, O95674); CDP-diacylglycerol--glycerol-3-phosphate 3-phosphatidyltransferase, mitochondrial (PGS1, Q32NB8); Phosphatidylglycerophosphatase and protein-tyrosine phosphatase 1 (PTPMT1, Q8WUK0); Cardiolipin synthase (CRLS1, Q9UJA2); Glycerol-3-phosphate acyltransferase

Genes in the diagram:
GPAM

Metabolites:
Coenzyme A; Cytidine monophosphate; Cytidine triphosphate; Dihydroxyacetone phosphate; Glycerol 3-phosphate; Hydrogen Ion; LysoPA(8:0/0:0); NAD; NADH; Nonadecanoyl-CoA; Octanoyl-CoA; PA(8:0/19:0); PG(16:0/16:0); Phosphate; Pyrophosphate; Water

Reactions among these elements:
1. Dihydroxyacetone phosphate + NADH => Glycerol 3-phosphate + NAD; catalyst: Glycerol-3-phosphate dehydrogenase [NAD(+)], cytoplasmic (GPD1)
2. Octanoyl-CoA + Glycerol 3-phosphate => Coenzyme A + LysoPA(8:0/0:0); catalyst: Glycerol-3-phosphate acyltransferase (GPAM)
3. LysoPA(8:0/0:0) + Nonadecanoyl-CoA => Coenzyme A + PA(8:0/19:0); catalyst: 1-Acyl-sn-glycerol-3-phosphate acyltransferase epsilon

References:
PMID 16678169, PMID 21173190, PMID 22409430, PMID 18238778, PMID 24549054, PMID 7772607, PMID 14702039, PMID 17974005